One subsystem of KBase model GCF_000025305.1, a genome-scale metabolic model of Acidaminococcus fermentans DSM 20731: 11 reactions and 10 genes.
The model file names no subsystems; reactions are grouped by the subsystem or pathway that their identifiers have in BiGG, VMH, KEGG or MetaCyc, so a group may be only a fragment of its pathway.

1. N-Acetyl-D-glucosamine-6-phosphate amidohydrolase, EC 3.5.1.25
   H2O + N-Acetyl-D-glucosamine 6-phosphate <=> Acetate + D-Glucosamine phosphate  (cytosol)
   Genes: nagA

2. D-Glucosamine 1-phosphate 1,6-phosphomutase, EC 5.4.2.10
   D-Glucosamine1-phosphate <=> D-Glucosamine phosphate  (cytosol)
   Genes: glmM

3. UDP-N-acetylmuramate:NADP+ oxidoreductase, EC 1.1.1.158, 1.3.1.98
   NADP + UDP-MurNAc <=> NADPH + H+ + UDP-N-acetylglucosamine enolpyruvate  (cytosol)
   Genes: murB

4. Phosphoenolpyruvate:UDP-N-acetyl-D-glucosamine 1-carboxyvinyl-transferase, EC 2.5.1.7
   UDP-N-acetylglucosamine + Phosphoenolpyruvate <=> Phosphate + UDP-N-acetylglucosamine enolpyruvate  (cytosol)
   Genes: murA

5. chitobiose N-acetylglucosaminohydrolase, EC 3.2.1.52
   H2O + Chitobiose => 2 N-Acetyl-D-glucosamine  (cytosol)
   Genes: ACFER_RS07505

6. Acetyl-CoA:D-glucosamine-1-phosphate N-acetyltransferase, EC 2.3.1.157
   Acetyl-CoA + D-Glucosamine1-phosphate => CoA + H+ + N-Acetyl-D-glucosamine1-phosphate  (cytosol)
   Genes: glmU

7. UTP:N-acetyl-alpha-D-glucosamine-1-phosphate uridylyltransferase, EC 2.7.7.23
   UTP + N-Acetyl-D-glucosamine1-phosphate <=> PPi + UDP-N-acetylglucosamine  (cytosol)
   Genes: glmU

8. UDP-N-acetyl-D-glucosamine 2-epimerase, EC 3.2.1.183, 5.1.3.14
   H2O + UDP-N-acetylglucosamine => UDP + N-Acetyl-D-mannosamine  (cytosol)
   Genes: wecB

9. ATP:N-acyl-D-mannosamine 6-phosphotransferase, EC 2.7.1.60
   ATP + N-Acetyl-D-mannosamine <=> ADP + H+ + N-Acetylmannosamine 6-phosphate  (cytosol)
   Genes: ACFER_RS02560

10. UDP-N-acetyl-D-glucosamine 4-epimerase, EC 5.1.3.2, 5.1.3.7
   UDP-N-acetylglucosamine <=> UDP-N-acetyl-D-galactosamine  (cytosol)
   Genes: ACFER_RS05295 and galE

11. UDP-N-acetyl-D-glucosamine 2-epimerase, EC 5.1.3.14
   UDP-N-acetylglucosamine <=> UDP-N-acetyl-D-mannosamine  (cytosol)
   Genes: wecB

Subsystem: Amino sugar and nucleotide sugar metabolism